Recon1 (opencobra/cobratoolbox): Folate Metabolism
Organism: Homo sapiens
50 reactions and 13 genes.

1. Folate reductase, EC 1.5.1.3
   NADPH + Folate -> NADP+ + 7,8-Dihydrofolate  (cytosol)
   Genes: DHFR

2. Dihydrofolate reductase, EC 1.5.1.3
   H+ + NADPH + 7,8-Dihydrofolate <-> NADP+ + 5,6,7,8-Tetrahydrofolate  (cytosol)
   Genes: DHFR

3. Folylpolyglutamate synthetase
   4 L-glutamate(1-) + 4 ATP(4-) + 5,6,7,8-Tetrahydrofolate -> 4 H+ + 4 ADP + 4 phosphate + pentaglutamyl folate (THF)  (cytosol)
   Genes: FPGS

4. Folylpolyglutamate synthetase
   L-glutamate(1-) + ATP(4-) + pentaglutamyl folate (THF) -> H+ + ADP + phosphate + hexaglutamyl folate (THF)  (cytosol)
   Genes: FPGS

5. Folylpolyglutamate synthetase
   L-glutamate(1-) + ATP(4-) + hexaglutamyl folate (THF) -> H+ + ADP + phosphate + heptaglutamyl folate (THF)  (cytosol)
   Genes: FPGS

6. FTHFL
   ATP(4-) + 5,6,7,8-Tetrahydrofolate + formate <-> ADP + phosphate + 10-Formyltetrahydrofolate  (cytosol)
   Genes: (MTHFD1) or (LOC286297)

7. Folylpolyglutamate synthetase (10fthf)
   4 L-glutamate(1-) + 4 ATP(4-) + 10-Formyltetrahydrofolate -> 4 H+ + 4 ADP + 4 phosphate + 10-formyltetrahydrofolate-[Glu](5)  (cytosol)
   Genes: FPGS

8. Folylpolyglutamate synthetase (10fthf)
   L-glutamate(1-) + ATP(4-) + 10-formyltetrahydrofolate-[Glu](5) -> H+ + ADP + phosphate + 10-formyltetrahydrofolate-[Glu](6)  (cytosol)
   Genes: FPGS

9. Folylpolyglutamate synthetase (10fthf)
   L-glutamate(1-) + ATP(4-) + 10-formyltetrahydrofolate-[Glu](6) -> H+ + ADP + phosphate + 10-formyltetrahydrofolate-[Glu](7)  (cytosol)
   Genes: FPGS

10. 10-formyltetrahydrofolate:NADP+ oxidoreductase, EC 1.5.1.6
   H2O + NADP+ + 10-Formyltetrahydrofolate -> H+ + CO2 + NADPH + 5,6,7,8-Tetrahydrofolate  (cytosol)
   Genes: ALDH1L1

11. Methenyltetrahydrofolate cyclohydrolase, EC 1.5.1.15, 3.5.4.9
   H2O + 5,10-Methenyltetrahydrofolate <-> H+ + 10-Formyltetrahydrofolate  (cytosol)
   Genes: (MTHFD1) or (MTHFD2P1) or (MTHFD2L)

12. Folylpolyglutamate synthetase (DHF)
   4 L-glutamate(1-) + 4 ATP(4-) + 7,8-Dihydrofolate -> 4 H+ + 4 ADP + 4 phosphate + pentaglutamyl folate (DHF)  (cytosol)
   Genes: FPGS

13. Folylpolyglutamate  synthetase (DHF)
   L-glutamate(1-) + ATP(4-) + pentaglutamyl folate (DHF) -> H+ + ADP + phosphate + hexaglutamyl folate (DHF)  (cytosol)
   Genes: FPGS

14. Folylpolyglutamate synthetase (DHF)
   L-glutamate(1-) + ATP(4-) + hexaglutamyl folate (DHF) -> H+ + ADP + phosphate + heptaglutamyl folate (DHF)  (cytosol)
   Genes: FPGS

15. Folylpolyglutamate synthetase (DHF), mitochondrial
   4 L-glutamate(1-) + 4 ATP(4-) + 7,8-Dihydrofolate -> 4 H+ + 4 ADP + 4 phosphate + pentaglutamyl folate (DHF)  (mitochondrion)
   Genes: FPGS

16. Folylpolyglutamate  synthetase (DHF), mitochondrial
   L-glutamate(1-) + ATP(4-) + pentaglutamyl folate (DHF) -> H+ + ADP + phosphate + hexaglutamyl folate (DHF)  (mitochondrion)
   Genes: FPGS

17. Folylpolyglutamate synthetase (DHF), mitochondrial
   L-glutamate(1-) + ATP(4-) + hexaglutamyl folate (DHF) -> H+ + ADP + phosphate + heptaglutamyl folate (DHF)  (mitochondrion)
   Genes: FPGS

18. Folylpolyglutamate synthetase, mitochondrial
   4 L-glutamate(1-) + 4 ATP(4-) + 5,6,7,8-Tetrahydrofolate -> 4 H+ + 4 ADP + 4 phosphate + pentaglutamyl folate (THF)  (mitochondrion)
   Genes: FPGS

19. Folylpolyglutamate synthetase, mitochondrial
   L-glutamate(1-) + ATP(4-) + pentaglutamyl folate (THF) -> H+ + ADP + phosphate + hexaglutamyl folate (THF)  (mitochondrion)
   Genes: FPGS

20. Folylpolyglutamate synthetase, mitochondrial
   L-glutamate(1-) + ATP(4-) + hexaglutamyl folate (THF) -> H+ + ADP + phosphate + heptaglutamyl folate (THF)  (mitochondrion)
   Genes: FPGS

21. Formimidoyltransferase cyclodeaminase reversible, EC 4.3.1.4
   2 H+ + 5-Formiminotetrahydrofolate -> ammonium + 5,10-Methenyltetrahydrofolate  (cytosol)
   Genes: (FTCD) or (FTCD)

22. MTHFD2, EC 1.5.1.15
   NAD+ + (6R)-5,10-methylenetetrahydrofolate(2-) <-> NADH + 5,10-Methenyltetrahydrofolate  (cytosol)
   Genes: (MTHFD2P1) or (MTHFD2L)

23. Methylenetetrahydrofolate dehydrogenase (NADP), EC 1.5.1.5
   NADP+ + (6R)-5,10-methylenetetrahydrofolate(2-) <-> NADPH + 5,10-Methenyltetrahydrofolate  (cytosol)
   Genes: MTHFD1

24. GGH-10FTHF7GLUe
   H2O + 10-formyltetrahydrofolate-[Glu](7) -> L-glutamate(1-) + 10-formyltetrahydrofolate-[Glu](6)  (extracellular space)
   Genes: GGH

25. GGH-10FTHF6GLUe
   H2O + 10-formyltetrahydrofolate-[Glu](6) -> 10-formyltetrahydrofolate-[Glu](5) + L-glutamate(1-)  (extracellular space)
   Genes: GGH

26. GGH-10FTHF5GLUe
   4 H2O + 10-formyltetrahydrofolate-[Glu](5) -> 10-Formyltetrahydrofolate + 4 L-glutamate(1-)  (extracellular space)
   Genes: GGH

27. GGH-7DHFe
   H2O + heptaglutamyl folate (DHF) -> L-glutamate(1-) + hexaglutamyl folate (DHF)  (extracellular space)
   Genes: GGH

28. GGH-6DHFe
   H2O + hexaglutamyl folate (DHF) -> L-glutamate(1-) + pentaglutamyl folate (DHF)  (extracellular space)
   Genes: GGH

29. GGH-5DHFe
   4 H2O + pentaglutamyl folate (DHF) -> 4 L-glutamate(1-) + 7,8-Dihydrofolate  (extracellular space)
   Genes: GGH

30. GGH-7THFe
   H2O + heptaglutamyl folate (THF) -> L-glutamate(1-) + hexaglutamyl folate (THF)  (extracellular space)
   Genes: GGH

31. GGH-6THFe
   H2O + hexaglutamyl folate (THF) -> L-glutamate(1-) + pentaglutamyl folate (THF)  (extracellular space)
   Genes: GGH

32. GGH-5THFe
   4 H2O + pentaglutamyl folate (THF) -> 4 L-glutamate(1-) + 5,6,7,8-Tetrahydrofolate  (extracellular space)
   Genes: GGH

33. GGH-10FTHF7GLUl
   H2O + 10-formyltetrahydrofolate-[Glu](7) -> L-glutamate(1-) + 10-formyltetrahydrofolate-[Glu](6)  (lysosome)
   Genes: GGH

34. GGH-10FTHF6GLUl
   H2O + 10-formyltetrahydrofolate-[Glu](6) -> 10-formyltetrahydrofolate-[Glu](5) + L-glutamate(1-)  (lysosome)
   Genes: GGH

35. GGH-10FTHF5GLUl
   4 H2O + 10-formyltetrahydrofolate-[Glu](5) -> 10-Formyltetrahydrofolate + 4 L-glutamate(1-)  (lysosome)
   Genes: GGH

36. GGH-7DHFl
   H2O + heptaglutamyl folate (DHF) -> L-glutamate(1-) + hexaglutamyl folate (DHF)  (lysosome)
   Genes: GGH

37. GGH-6DHFl
   H2O + hexaglutamyl folate (DHF) -> L-glutamate(1-) + pentaglutamyl folate (DHF)  (lysosome)
   Genes: GGH

38. GGH-5DHFl
   4 H2O + pentaglutamyl folate (DHF) -> 4 L-glutamate(1-) + 7,8-Dihydrofolate  (lysosome)
   Genes: GGH

39. GGH-7THFl
   H2O + heptaglutamyl folate (THF) -> L-glutamate(1-) + hexaglutamyl folate (THF)  (lysosome)
   Genes: GGH

40. GGH-6THFl
   H2O + hexaglutamyl folate (THF) -> L-glutamate(1-) + pentaglutamyl folate (THF)  (lysosome)
   Genes: GGH

41. GGH-5THFl
   4 H2O + pentaglutamyl folate (THF) -> 4 L-glutamate(1-) + 5,6,7,8-Tetrahydrofolate  (lysosome)
   Genes: GGH

42. FTHFLm
   ATP(4-) + 5,6,7,8-Tetrahydrofolate + formate <-> ADP + phosphate + 10-Formyltetrahydrofolate  (mitochondrion)
   Genes: MTHFD1L

43. Folylpolyglutamate synthetase (10fthf), mitochondrial
   4 L-glutamate(1-) + 4 ATP(4-) + 10-Formyltetrahydrofolate -> 4 H+ + 4 ADP + 4 phosphate + 10-formyltetrahydrofolate-[Glu](5)  (mitochondrion)
   Genes: FPGS

44. Folylpolyglutamate synthetase (10fthf), mitochondrial
   L-glutamate(1-) + ATP(4-) + 10-formyltetrahydrofolate-[Glu](5) -> H+ + ADP + phosphate + 10-formyltetrahydrofolate-[Glu](6)  (mitochondrion)
   Genes: FPGS

45. Folylpolyglutamate synthetase (10fthf), mitochondrial
   L-glutamate(1-) + ATP(4-) + 10-formyltetrahydrofolate-[Glu](6) -> H+ + ADP + phosphate + 10-formyltetrahydrofolate-[Glu](7)  (mitochondrion)
   Genes: FPGS

46. Methenyltetrahydrifikate cyclohydrolase  mitochondrial, EC 1.5.1.15, 3.5.4.9
   H2O + 5,10-Methenyltetrahydrofolate <-> H+ + 10-Formyltetrahydrofolate  (mitochondrion)
   Genes: (MTHFD1L) or (MTHFD2)

47. Methylenetetrahydrofolate dehydrogenase  NADP   mitochondrial, EC 1.5.1.5
   NADP+ + (6R)-5,10-methylenetetrahydrofolate(2-) <-> NADPH + 5,10-Methenyltetrahydrofolate  (mitochondrion)
   Genes: (MTHFD1L) or (MTHFD2)

48. Methylenetetrahydrofolate dehydrogenase (NAD), mitochondrial, EC 1.5.1.15
   NAD+ + (6R)-5,10-methylenetetrahydrofolate(2-) <-> NADH + 5,10-Methenyltetrahydrofolate  (mitochondrion)
   Genes: MTHFD2

49. 5 10 methylenetetrahydrofolatereductase  NADPH, EC 1.5.1.20
   2 H+ + NADPH + (6R)-5,10-methylenetetrahydrofolate(2-) -> NADP+ + 5-Methyltetrahydrofolate  (cytosol)
   Genes: MTHFR

50. 5 formethyltetrahydrofolate cyclo ligase, EC 6.3.3.2
   ATP(4-) + 5-Formyltetrahydrofolate -> ADP + phosphate + 5,10-Methenyltetrahydrofolate  (cytosol)
   Genes: MTHFS

Genes: DHFR, FPGS, FTCD, ALDH1L1, GGH, MTHFD2P1, MTHFD2L, MTHFD1, LOC286297, MTHFD1L, MTHFD2, MTHFR, MTHFS